AGORA2 Moraxella catarrhalis 103P14B1: genome-scale metabolic model of Moraxella catarrhalis 103P14B1 (version 2.01)
AGORA2 reconstructs the metabolism of human-associated microbes: drafts from KBase/ModelSEED refined with the DEMETER pipeline (Heinken et al. 2023, PMID 36658342).

The model has 1407 reactions, 1458 metabolites and 746 genes. Metabolites by compartment: cytoplasm 1270, extracellular 94, periplasm 94.
Reactions are grouped by the subsystem they have in other AGORA2 strains.

Subsystems (reactions, genes):
- Transport, periplasmatic: 183, 0
- Glycerophospholipid metabolism: 175, 32
- Fatty acid synthesis: 131, 14
- Exchange/demand reaction: 108, 110
- Nucleotide interconversion: 58, 39
- Folate metabolism: 33, 26
- Lipopolysaccharide biosynthesis: 30, 16
- Valine, leucine, and isoleucine metabolism: 28, 21
- Cell wall biosynthesis: 26, 27
- Xenobiotics metabolism: 24, 19
- Methionine and cysteine metabolism: 22, 27
- Glycolysis/gluconeogenesis: 21, 25
- Flavonoid, isoflavonoid, and polyphenol metabolism: 21, 14
- Terpenoid backbone biosynthesis: 19, 16
- Citric acid cycle: 18, 19
- Peptide metabolism: 18, 4
- Arginine and proline metabolism: 17, 16
- Fatty acid oxidation: 17, 10
- Glycine, serine, alanine, and threonine metabolism: 16, 19
- NAD metabolism: 16, 19
- Ubiquinone and other terpenoid-quinone biosynthesis: 14, 8
- Vitamin B6 metabolism: 14, 14
- Histidine metabolism: 14, 20
- Respiration: 14, 10
- Pyrimidine catabolism: 13, 11
- Lysine metabolism: 13, 15
- Phenylalanine metabolism: 13, 16
- CoA synthesis: 12, 10
- Pyruvate metabolism: 12, 20
- Tryptophan metabolism: 12, 17
- Thiamine metabolism: 12, 11
- Vitamin B2 metabolism: 12, 14
- Pentose phosphate pathway: 12, 10
- Vitamin B12 metabolism: 11, 5
- Purine synthesis: 11, 10
- Alanine and aspartate metabolism: 10, 10
- Propanoate metabolism: 9, 16
- Miscellaneous: 9, 20
- Sulfur metabolism: 9, 12
- Pyrimidine synthesis: 9, 20
- Purine catabolism: 8, 12
- Aminosugar metabolism: 8, 8
- Heme synthesis: 8, 7
- Glutamate metabolism: 7, 6
- Pentose and glucuronate interconversions: 6, 8
- Beta-alanine metabolism: 6, 10
- Urea cycle: 6, 8
- Fructose and mannose metabolism: 6, 10
- Biotin metabolism: 6, 8
- Tyrosine metabolism: 6, 9
- Inositol phosphate metabolism: 6, 7
- Glutathione metabolism: 5, 10
- Drug metabolism: 5, 1
- Cholesterol metabolism: 5, 5
- Glyoxylate and dicarboxylate metabolism: 5, 7
- Toluene degradation: 4, 3
- Butanoate metabolism: 4, 4
- Aminobenzoate degradation: 4, 5
- Nucleotide salvage pathway: 4, 5
- Nucleotide sugar metabolism: 4, 4
- N-glycan degradation: 4, 3
- Phenylpropanoid biosynthesis: 4, 2
- Galactose metabolism: 4, 6
- Bile acid metabolism: 4, 2
- Tetrahydrobiopterin metabolism: 4, 4
- O-glycan degradation: 4, 1
- Vitamin A metabolism: 3, 3
- Fatty acid biosynthesis: 3, 1
- Others: 3, 5
- ROS detoxification: 3, 5
- Zeatin biosynthesis: 2, 2
- Atrazine degradation: 2, 2
- Squalene and cholesterol synthesis: 2, 3
- Methane metabolism: 2, 1
- Starch and sucrose metabolism: 2, 3
- tRNA Charging: 2, 3
- Geraniol degradation: 2, 3
- Naphthalene degradation: 2, 2
- Histone phosphorylation: 2, 4
- Limonene and pinene degradation: 2, 2
- Isoquinoline alkaloid biosynthesis: 2, 2
- Selenoamino acid metabolism: 2, 2
- Unassigned: 2, 1
- Xylene degradation: 1, 1
- Carbon fixation pathways in prokaryotes: 1, 2
- Plant polysaccharide degradation: 1, 1
- C5-branched dibasic acid metabolism: 1, 3
- Steroid metabolism: 1, 1
- Benzoate degradation: 1, 2
- Biosynthesis of siderophore group nonribosomal peptides: 1, 1
- Ascorbate and aldarate metabolism: 1, 1
- Nicotine degradation: 1, 1
- Nitrogen metabolism: 1, 1
- Primary amine metabolism: 1, 1
- D-Arginine and D-ornithine metabolism: 1, 1
- Cyanoamino acid metabolism: 1, 2
- Oxidative phosphorylation: 1, 2
- Taurine and hypotaurine metabolism: 1, 1
- Reactions with no subsystem: 1, 0